EMBL GEMs Methylomonas koyamae JCM 16701: Methionine Metabolism
Organism: Methylomonas koyamae JCM 16701
9 reactions and 4 genes.
The model file names no subsystems; reactions are grouped by the subsystem or pathway that their identifiers have in BiGG, VMH, KEGG or MetaCyc, so a group may be only a fragment of its pathway.

- S-Adenosyl-L-homocysteine + H2O ⇌ Adenosine + L-Homocysteine in the cytosol. Adenosylhomocysteinase (EC 3.3.1.1), encoded by WP_054760071.1.
- S-Adenosyl-L-homocysteine + H2O → Adenine + S-Ribosyl-L-homocysteine in the cytosol. S-adenosylhomocysteine nucleosidase (EC 3.2.2.9), no gene assigned.
- S-Ribosyl-L-homocysteine → 4,5-dihydroxy-2,3-pentanedione + L-Homocysteine in the cytosol. S-ribosylhomocysteine cleavage enzyme (EC 4.4.1.21), no gene assigned.
- 4,5-dihydroxy-2,3-pentanedione → (2R,4S)-2-methyl-2,4-dihydroxydihydrofuran-3-one in the cytosol. 4,5-dihydroxy-2,3-pentanedione cyclization (spontaneous), spontaneous (no gene).
- H2O + (2R,4S)-2-methyl-2,4-dihydroxydihydrofuran-3-one → (2R,4S)-2-methyl-2,3,3,4-tetrahydroxytetrahydrofuran in the cytosol. (2R,4S)-2-methyl-2,3,3,4-tetrahydroxytetrahydrofuran synthesis (spontaneous), spontaneous (no gene).
- S-Adenosyl-L-methionine + Cytosine ⇌ S-Adenosyl-L-homocysteine + H+ + 5-Methylcytosine in the cytosol. Cytosine 5 methyltransferase (EC 2.1.1.37), no gene assigned.
- ATP + H2O + L-Methionine → S-Adenosyl-L-methionine + Phosphate + Diphosphate in the cytosol. Methionine adenosyltransferase (EC 2.5.1.6), encoded by WP_054760103.1.
- Hydrogen peroxide + L-Methionine → H2O + L-methionine-R-sulfoxide in the cytosol. Methionine oxidation 2 (spontaneous), spontaneous (no gene).
- L-methionine-R-sulfoxide + Reduced thioredoxin → H2O + L-Methionine + Oxidized thioredoxin in the cytosol. L-methionine-R-sulfoxide reductase (EC 1.8.4.14), encoded by WP_054759412.1 or (WP_054759412.1 and WP_054762347.1).